One subsystem of noduleModel (diCenzo-Lab/011_2023_Soybean_FBA), a genome-scale metabolic model of an organism or community that the file does not name: 3 reactions and 4 genes.
The model file names no subsystems; reactions are grouped by the subsystem or pathway that their identifiers have in BiGG, VMH, KEGG or MetaCyc, so a group may be only a fragment of its pathway.

1. Bacteroid_ASPKi
   Bacteroid_asp__L + Bacteroid_atp -> Bacteroid_4pasp + Bacteroid_adp  (cytosol)
   Genes: Bacteroid_blr0216

2. Bacteroid_ASADi
   Bacteroid_aspsa + Bacteroid_nadp + Bacteroid_pi <-> Bacteroid_4pasp + Bacteroid_h + Bacteroid_nadph  (cytosol)
   Genes: Bacteroid_bll0501 or Bacteroid_blr4687

3. Bacteroid_HSDy
   Bacteroid_hom__L + Bacteroid_nadp <-> Bacteroid_aspsa + Bacteroid_h + Bacteroid_nadph  (cytosol)
   Genes: Bacteroid_blr4362

Genes: Bacteroid_bll0501, Bacteroid_blr4687, Bacteroid_blr0216, Bacteroid_blr4362

Subsystem: bja00270 bja00300